A KEGG organism pathway
Organism: Ehrlichia chaffeensis West Paces (Prokaryotes > Bacteria > Alphaproteobacteria > Ehrlichia)
Derived from the reference map by orthology, which does not show that the pathway is active here.

## Reaction sequence 1
(1) Phosphatidate => CDP-diacylglycerol. CTP + Phosphatidate <=> Diphosphate + CDP-diacylglycerol (R01799, EC 2.7.7.41). Catalysed by phosphatidate cytidylyltransferase: ECHWP_0222.
(2) CDP-diacylglycerol => Phosphatidylserine. CDP-diacylglycerol + L-Serine <=> CMP + Phosphatidylserine (R01800, EC 2.7.8.8). Catalysed by CDP-diacylglycerol---serine O-phosphatidyltransferase: ECHWP_0686.
(3) Phosphatidylserine => Phosphatidylethanolamine. Phosphatidylserine <=> Phosphatidylethanolamine + CO2 (R02055, EC 4.1.1.65). Catalysed by phosphatidylserine decarboxylase: ECHWP_0684.

## Further reactions
- sn-Glycerol 3-phosphate <=> Glycerone phosphate. sn-Glycerol 3-phosphate + NAD+ <=> Glycerone phosphate + NADH + H+ (R00842, EC 1.1.1.94). Catalysed by glycerol-3-phosphate dehydrogenase (NAD(P)+): ECHWP_0286.
- 1-Acyl-sn-glycerol 3-phosphate => Phosphatidate. Phosphatidate + CoA <=> 1-Acyl-sn-glycerol 3-phosphate + Acyl-CoA (R02241, EC 2.3.1.51). Catalysed by 1-acyl-sn-glycerol-3-phosphate acyltransferase: ECHWP_0983.
- Glycerone phosphate => sn-Glycerol 1-phosphate. sn-Glycerol 1-phosphate + NAD+ <=> Glycerone phosphate + NADH + H+ (R05679, EC 1.1.1.261). Catalysed by glycerol-1-phosphate dehydrogenase [NAD(P)+]: ECHWP_0090.
- Glycerone phosphate => sn-Glycerol 1-phosphate. sn-Glycerol 1-phosphate + NADP+ <=> Glycerone phosphate + NADPH + H+ (R05680, EC 1.1.1.261). Catalysed by glycerol-1-phosphate dehydrogenase [NAD(P)+]: ECHWP_0090.
- sn-Glycerol 3-phosphate <=> Glycerone phosphate. sn-Glycerol 3-phosphate + NADP+ <=> Glycerone phosphate + NADPH + H+ (R00844, EC 1.1.1.94). Catalysed by glycerol-3-phosphate dehydrogenase (NAD(P)+): ECHWP_0286.
- sn-Glycerol 3-phosphate => 1-Acyl-sn-glycerol 3-phosphate. Acyl phosphate + sn-Glycerol 3-phosphate <=> 1-Acyl-sn-glycerol 3-phosphate + Orthophosphate (R12241, EC 2.3.1.275). Catalysed by acyl phosphate:glycerol-3-phosphate acyltransferase: plsY (ECHWP_0004).
- CDP-diacylglycerol => Phosphatidylglycerophosphate. CDP-diacylglycerol + sn-Glycerol 3-phosphate <=> CMP + Phosphatidylglycerophosphate (R01801, EC 2.7.8.5). Catalysed by CDP-diacylglycerol---glycerol-3-phosphate 3-phosphatidyltransferase: pgsA (ECHWP_0096).
- Phosphatidylglycerophosphate => Phosphatidylglycerol. Phosphatidylglycerophosphate + H2O <=> Phosphatidylglycerol + Orthophosphate (R02029, EC 3.1.3.27). Catalysed by phosphatidylglycerophosphatase A: ECHWP_0798.

The pathway described above: Glycerophospholipid metabolism - Ehrlichia chaffeensis West Paces
KEGG pathway echp00564
Class: Metabolism > Lipid metabolism

## Modules complete in this genome
- Phosphatidylethanolamine (PE) biosynthesis, PA => PS => PE (M00093)
